L-phenylalanine degradation II (anaerobic) in an organism or community that the file does not name
Subsystem of bin_134 (David-Lee86/min-com-choc), a genome-scale metabolic model of an organism or community that the file does not name. It holds 3 reactions and 14 genes.

1. aromatic-amino-acid:2-oxoglutarate aminotransferase (RXN-10814)
   L-phenylalanine + 2-oxoglutarate ⇌ 3-phenyl-2-oxopropanoate + L-glutamate  (cytosol)
   Genes: (bin_134_contig100_680_811_+) or (bin_134_contig424_2534_2686_+) or (bin_134_contig557_8931_9065_+) or (bin_134_contig100_373_504_+) or (bin_134_contig484_327_722_-) or (bin_134_contig424_1367_1594_+) or (bin_134_contig424_1847_2506_+) or (bin_134_contig653_5723_6598_-) or (bin_134_contig484_879_1097_-) or (bin_134_contig424_1575_1850_+) or (bin_134_contig557_7836_8714_+) or (bin_134_contig653_5222_5614_-) or (bin_134_contig484_1438_1662_-) or (bin_134_contig100_163_324_+)

2. Phenylpyruvate carboxy-lyase (PHENYLPYRUVATE-DECARBOXYLASE-RXN)
   3-phenyl-2-oxopropanoate + H+ → phenylacetaldehyde + CO2  (cytosol)

3. Phenylacetaldehyde:NAD+ oxidoreductase (PHENDEHYD-RXN)
   phenylacetaldehyde + H2O + NAD+ → phenylacetate + NADH + 2 H+  (cytosol)

Genes: bin_134_contig100_680_811_+, bin_134_contig424_2534_2686_+, bin_134_contig557_8931_9065_+, bin_134_contig100_373_504_+, bin_134_contig484_327_722_-, bin_134_contig424_1367_1594_+, bin_134_contig424_1847_2506_+, bin_134_contig653_5723_6598_-, bin_134_contig484_879_1097_-, bin_134_contig424_1575_1850_+, bin_134_contig557_7836_8714_+, bin_134_contig653_5222_5614_-, bin_134_contig484_1438_1662_-, bin_134_contig100_163_324_+